Nucleotide Salvage Pathway in Escherichia coli str. K-12 substr. MG1655
Subsystem of iML1515_standlized (Lactobacillus_reuteri_MM41A_GEM), a genome-scale metabolic model of Escherichia coli str. K-12 substr. MG1655. It holds 150 reactions and 99 genes.
The model file names no subsystems; reactions are grouped by the subsystem or pathway that their identifiers have in BiGG, VMH, KEGG or MetaCyc, so a group may be only a fragment of its pathway.

1. Nucleoside diphosphatase  GDP (NDP3), EC 3.6.1.42, 3.6.1.5, 3.6.1.6
   GDP + H2O -> GMP + H+ + Phosphate  (cytosol)
   Genes: nudJ [b1134] or yibQ [b3614]

2. 5'-nucleotidase (GMP) (NTD9), EC 3.1.3.5
   GMP + H2O -> Guanosine + Phosphate  (cytosol)
   Genes: yfdR [b2361] or umpG [b2744] or yrfG [b3399] or umpH [b0675]

3. Purine-nucleoside phosphorylase (Guanosine) (PUNP3), EC 2.4.2.1, 2.4.2.15
   Guanosine + Phosphate <-> Guanine + Alpha-D-Ribose 1-phosphate  (cytosol)
   Genes: xapA [b2407] or deoD [b4384]

4. Guanine deaminase (GUAD), EC 3.5.4.3
   Guanine + H2O + H+ -> Ammonium + Xanthine  (cytosol)
   Genes: guaD [b2883]

5. Xanthine phosphoribosyltransferase (XPPT), EC 2.4.2.22, 2.4.2.8
   5-Phospho-alpha-D-ribose 1-diphosphate + Xanthine -> Diphosphate + Xanthosine 5'-phosphate  (cytosol)
   Genes: gpt [b0238]

6. 5'-nucleotidase (XMP) (NTD10), EC 3.1.3.5
   H2O + Xanthosine 5'-phosphate -> Phosphate + Xanthosine  (cytosol)
   Genes: umpG [b2744]

7. Purine-nucleoside phosphorylase (Xanthosine) (PUNP7), EC 2.4.2.-, 2.4.2.1
   Phosphate + Xanthosine <-> Alpha-D-Ribose 1-phosphate + Xanthine  (cytosol)
   Genes: xapA [b2407]

8. Pyrimidine-nucleoside phosphorylase (uracil) (PYNP2r), EC 2.4.2.2, 2.4.2.3
   Phosphate + Uridine <-> Alpha-D-Ribose 1-phosphate + Uracil  (cytosol)
   Genes: udp [b3831]

9. Purine-nucleoside phosphorylase (Inosine) (PUNP5), EC 2.4.2.1, 2.4.2.15
   Inosine + Phosphate <-> Hypoxanthine + Alpha-D-Ribose 1-phosphate  (cytosol)
   Genes: xapA [b2407] or deoD [b4384]

10. Hypoxanthine phosphoribosyltransferase (Hypoxanthine) (HXPRT), EC 2.4.2.8
   Hypoxanthine + 5-Phospho-alpha-D-ribose 1-diphosphate -> IMP + Diphosphate  (cytosol)
   Genes: gpt [b0238] or hpt [b0125]

11. 5'-nucleotidase (IMP) (NTD11), EC 3.1.3.5, 3.1.3.99
   H2O + IMP -> Inosine + Phosphate  (cytosol)
   Genes: umpG [b2744] or yrfG [b3399]

12. Insosine kinase (INSK), EC 2.7.1.73
   ATP + Inosine -> ADP + H+ + IMP  (cytosol)
   Genes: gsk [b0477]

13. Inosine hydrolase (INSH), EC 3.2.2.1, 3.2.2.2, 3.2.2.8
   H2O + Inosine -> Hypoxanthine + D-Ribose  (cytosol)
   Genes: rihC [b0030]

14. Purine-nucleoside phosphorylase (Deoxyinosine) (PUNP6), EC 2.4.2.1, 2.4.2.4
   Deoxyinosine + Phosphate <-> 2-Deoxy-D-ribose 1-phosphate + Hypoxanthine  (cytosol)
   Genes: deoD [b4384] or xapA [b2407]

15. Thymidine phosphorylase (TMDPP), EC 2.4.2.2, 2.4.2.4
   Phosphate + Thymidine <-> 2-Deoxy-D-ribose 1-phosphate + Thymine  (cytosol)
   Genes: deoA [b4382]

16. Deoxyuridine phosphorylase (DURIPP), EC 2.4.2.1, 2.4.2.2, 2.4.2.3, 2.4.2.4
   Deoxyuridine + Phosphate <-> 2-Deoxy-D-ribose 1-phosphate + Uracil  (cytosol)
   Genes: deoA [b4382] or deoD [b4384]

17. Purine-nucleoside phosphorylase (Deoxyadenosine) (PUNP2), EC 2.4.2.1
   Deoxyadenosine + Phosphate <-> 2-Deoxy-D-ribose 1-phosphate + Adenine  (cytosol)
   Genes: deoD [b4384]

18. Purine-nucleoside phosphorylase (Deoxyguanosine) (PUNP4), EC 2.4.2.1, 2.4.2.4
   Deoxyguanosine + Phosphate <-> 2-Deoxy-D-ribose 1-phosphate + Guanine  (cytosol)
   Genes: xapA [b2407] or deoD [b4384]

19. Guanine phosphoribosyltransferase (GUAPRT), EC 2.4.2.22, 2.4.2.7, 2.4.2.8
   Guanine + 5-Phospho-alpha-D-ribose 1-diphosphate -> GMP + Diphosphate  (cytosol)
   Genes: hpt [b0125] or gpt [b0238]

20. Guanylate kinase (GMP:ATP) (GK1), EC 2.7.4.8
   ATP + GMP <-> ADP + GDP  (cytosol)
   Genes: gmk [b3648]

21. Purine-nucleoside phosphorylase (Adenosine) (PUNP1), EC 2.4.2.1
   Adenosine + Phosphate <-> Adenine + Alpha-D-Ribose 1-phosphate  (cytosol)
   Genes: deoD [b4384]

22. Adenine phosphoribosyltransferase (ADPT), EC 2.4.2.7, 2.4.2.8
   Adenine + 5-Phospho-alpha-D-ribose 1-diphosphate -> AMP + Diphosphate  (cytosol)
   Genes: apt [b0469]

23. Adenine deaminase (ADD), EC 3.5.4.2
   Adenine + H2O + H+ -> Hypoxanthine + Ammonium  (cytosol)
   Genes: adeD [b3665]

24. Hypoxanthine dehydrogenase (HXAND), EC 1.17.1.4
   H2O + Hypoxanthine + NAD+ -> H+ + NADH + Xanthine  (cytosol)
   Genes: xdhB [b2867] and xdhA [b2866] and xdhC [b2868]

25. Xanthine dehydrogenase (XAND), EC 1.17.1.4
   H2O + NAD+ + Xanthine -> H+ + NADH + Urate  (cytosol)
   Genes: xdhB [b2867] and xdhA [b2866] and xdhC [b2868]

26. Uracil phosphoribosyltransferase (UPPRT), EC 2.4.2.9
   5-Phospho-alpha-D-ribose 1-diphosphate + Uracil -> Diphosphate + UMP  (cytosol)
   Genes: upp [b2498]

27. 5'-nucleotidase (UMP) (NTD2), EC 3.1.3.5
   H2O + UMP -> Phosphate + Uridine  (cytosol)
   Genes: yjjG [b4374] or umpG [b2744] or umpH [b0675]

28. Uridine kinase  ATPUridine (URIK1), EC 2.7.1.213, 2.7.1.48
   ATP + Uridine -> ADP + H+ + UMP  (cytosol)
   Genes: udk [b2066]

29. UMP kinase (UMPK), EC 2.7.4.14, 2.7.4.22, 2.7.4.4
   ATP + UMP <-> ADP + UDP  (cytosol)
   Genes: cmk [b0910] or pyrH [b0171]

30. Uridine kinase (GTP:Uridine) (URIK2), EC 2.7.1.48
   GTP + Uridine -> GDP + H+ + UMP  (cytosol)
   Genes: udk [b2066]

31. Dihydrouracil dehydrogenase (NAD) (DURADx), EC 1.3.1.1
   5,6-dihydrouracil + NAD+ <-> H+ + NADH + Uracil  (cytosol)
   Genes: preA [b2147] and preT [b2146]

32. Pyrimidine oxygenase (PYROX)
   H+ + NADH + O2 + Uracil -> NAD+ + Ureidoacrylate peracid  (cytosol)
   Genes: rutF [b1007] and rutA [b1012]

33. Peroxyureidoacrylate hydrolase (URACPAH), EC 3.5.1.110
   H2O + Ureidoacrylate peracid -> Carbamate + H+ + Peroxyaminoacrylate  (cytosol)
   Genes: rutB [b1011]

34. Carbamate deaminase (CBMD), EC 3.5.1.110, 4.2.1.104
   Carbamate + 2 H+ -> CO2 + Ammonium  (cytosol)
   Genes: none (spontaneous)

35. Peroxyaminoacrylate reductase (POAACR)
   NADH + Peroxyaminoacrylate -> 3-Aminoacrylate + H2O + NAD+  (cytosol)
   Genes: rutC [b1010]

36. 3-aminoacrylate hydrolase (3AMACHYD), EC 3.5.1.-
   3-Aminoacrylate + H2O + H+ -> Malonate semialdehyde + Ammonium  (cytosol)
   Genes: rutD [b1009]

37. Malonic semialdehyde reductase (MSAR), EC 1.1.1.-, 1.1.1.298
   H+ + Malonate semialdehyde + NADPH -> 3-Hydroxypropanoate + NADP+  (cytosol)
   Genes: rutE [b1008] or ydfG [b1539]

38. Xanthosine hydrolase (XTSNH), EC 3.2.2.1
   H2O + Xanthosine -> D-Ribose + Xanthine  (cytosol)
   Genes: rihC [b0030]

39. Guanosine kinase (GSNK), EC 2.7.1.73
   ATP + Guanosine -> ADP + GMP + H+  (cytosol)
   Genes: gsk [b0477]

40. Nucleoside diphosphatase  UDP (NDP7), EC 3.6.1.5, 3.6.1.6
   H2O + UDP -> H+ + Phosphate + UMP  (cytosol)
   Genes: yibQ [b3614]

41. Nucleoside triphosphate pyrophosphorylase (gtp) (NTPP2), EC 3.6.1.-, 3.6.1.8, 3.6.1.9
   GTP + H2O -> GMP + H+ + Diphosphate  (cytosol)
   Genes: mutT [b0099] or mazG [b2781]

42. Nucleoside triphosphate tripolyhydrolase (NTPTP2)
   GTP + H2O -> Guanosine + Inorganic triphosphate  (cytosol)
   Genes: dgt [b0160]

43. Ribonucleoside-diphosphate reductase (ADP) (RNDR1), EC 1.17.4.1
   ADP + Reduced thioredoxin -> DADP + H2O + Oxidized thioredoxin  (cytosol)
   Genes: (trxC [b2582] and nrdB [b2235] and nrdA [b2234]) or (trxA [b3781] and nrdB [b2235] and nrdA [b2234])

44. Nucleoside-diphosphate kinase (ATP:dADP) (NDPK8), EC 2.7.4.6
   ATP + DADP <-> ADP + DATP  (cytosol)
   Genes: adk [b0474] or ndk [b2518]

45. DATP amine hydrolysis (spontaneous) (DATPHs)
   DATP + H2O + H+ -> DITP(4-) + Ammonium  (cytosol)
   Genes: none (spontaneous)

46. Nucleoside triphosphate pyrophosphorylase (ditp) (NTPP10), EC 3.6.1.-, 3.6.1.66
   DITP(4-) + H2O -> DIMP C10H12N4O7P + H+ + Diphosphate  (cytosol)
   Genes: rdgB [b2954]

47. 5'-nucleotidase (dIMP) (NTD12)
   DIMP C10H12N4O7P + H2O -> Deoxyinosine + Phosphate  (cytosol)
   Genes: yrfG [b3399] or umpG [b2744] or yfbR [b2291] or yfdR [b2361]

48. Nucleoside-triphosphatase (dITP) (NTP11)
   DITP(4-) + H2O -> DIDP; 2'-deoxyinosine-5'-diphosphate(3-) + H+ + Phosphate  (cytosol)
   Genes: yjjX [b4394]

49. Nucleoside triphosphate pyrophosphorylase (datp) (NTPP5), EC 3.6.1.19, 3.6.1.9
   DATP + H2O -> DAMP + H+ + Diphosphate  (cytosol)
   Genes: nudB [b1865] or mazG [b2781]

50. 5'-nucleotidase (dAMP) (NTD6), EC 3.1.3.5, 3.1.3.89
   DAMP + H2O -> Deoxyadenosine + Phosphate  (cytosol)
   Genes: yfbR [b2291] or umpG [b2744] or yfdR [b2361]

51. Deoxyadenosine deaminase (DADA), EC 3.5.4.4
   Deoxyadenosine + H2O + H+ -> Deoxyinosine + Ammonium  (cytosol)
   Genes: add [b1623]

52. Deoxyadenylate kinase (DADK), EC 2.7.4.11, 2.7.4.13, 2.7.4.3
   ATP + DAMP <-> ADP + DADP  (cytosol)
   Genes: adk [b0474]

53. Ribonucleoside-diphosphate reductase (UDP) (RNDR4), EC 1.17.4.1
   Reduced thioredoxin + UDP -> DUDP + H2O + Oxidized thioredoxin  (cytosol)
   Genes: (trxA [b3781] and nrdB [b2235] and nrdA [b2234]) or (nrdB [b2235] and nrdA [b2234] and trxC [b2582])

54. Nucleoside-diphosphate kinase (ATP:dUDP) (NDPK6), EC 2.7.4.6
   ATP + DUDP <-> ADP + DUTP  (cytosol)
   Genes: adk [b0474] or ndk [b2518]

55. DUTP diphosphatase (DUTPDP), EC 3.6.1.-, 3.6.1.23, 3.6.1.9
   DUTP + H2O -> DUMP + H+ + Diphosphate  (cytosol)
   Genes: dut [b3640] or nudI [b2251]

56. Thymidylate synthase (TMDS), EC 2.1.1.45
   DUMP + 5,10-Methylenetetrahydrofolate -> 7,8-Dihydrofolate + DTMP  (cytosol)
   Genes: thyA [b2827]

57. 5'-nucleotidase (dTMP) (NTD5), EC 3.1.3.35, 3.1.3.5, 3.1.3.89
   DTMP + H2O -> Phosphate + Thymidine  (cytosol)
   Genes: yfbR [b2291] or umpG [b2744] or yjjG [b4374] or yfdR [b2361]

58. Thymidine kinase (ATP:thymidine) (TMDK1), EC 2.7.1.145, 2.7.1.21
   ATP + Thymidine -> ADP + DTMP + H+  (cytosol)
   Genes: tdk [b1238]

59. DTMP kinase (DTMPK), EC 2.7.4.12, 2.7.4.13, 2.7.4.9
   ATP + DTMP <-> ADP + DTDP  (cytosol)
   Genes: tmk [b1098]

60. Nucleoside-diphosphate kinase (ATP:dTDP) (NDPK4), EC 2.7.4.6
   ATP + DTDP <-> ADP + DTTP  (cytosol)
   Genes: adk [b0474] or ndk [b2518]

61. Nucleoside triphosphate pyrophosphorylase (dttp) (NTPP7), EC 3.6.1.19, 3.6.1.9
   DTTP + H2O -> DTMP + H+ + Diphosphate  (cytosol)
   Genes: nudI [b2251] or mazG [b2781] or yhdE [b3248]

62. RE2954 (PYK6)
   DTDP + H+ + Phosphoenolpyruvate -> DTTP + Pyruvate  (cytosol)
   Genes: pykA [b1854]

63. 5'-nucleotidase (dUMP) (NTD1), EC 3.1.3.5, 3.1.3.89
   DUMP + H2O -> Deoxyuridine + Phosphate  (cytosol)
   Genes: yfbR [b2291] or umpG [b2744] or yjjG [b4374] or yfdR [b2361]

64. Deoxyuridine kinase (ATP:Deoxyuridine) (DURIK1), EC 2.7.1.145, 2.7.1.21
   ATP + Deoxyuridine -> ADP + DUMP + H+  (cytosol)
   Genes: tdk [b1238]

65. 5'-nucleotidase (CMP) (NTD4), EC 3.1.3.5, 3.1.3.91
   CMP + H2O -> Cytidine + Phosphate  (cytosol)
   Genes: umpG [b2744] or umpH [b0675]

66. ATP:cytidine 5'-phosphotransferase (CYTDK1), EC 2.7.1.213, 2.7.1.48
   ATP + Cytidine -> ADP + CMP + H+  (cytosol)
   Genes: udk [b2066]

67. Cytidine kinase (GTP) (CYTDK2), EC 2.7.1.213, 2.7.1.48
   Cytidine + GTP -> CMP + GDP + H+  (cytosol)
   Genes: udk [b2066]

68. Cytidine deaminase (CYTD), EC 3.5.4.5
   Cytidine + H2O + H+ -> Ammonium + Uridine  (cytosol)
   Genes: cdd [b2143]

69. CMP nucleosidase (CMPN), EC 3.2.2.10
   CMP + H2O -> Cytosine + Alpha-D-Ribose 5-phosphate  (cytosol)

70. Cytosine deaminase (CSND), EC 3.5.4.1
   Cytosine + H2O + H+ -> Ammonium + Uracil  (cytosol)
   Genes: codA [b0337]

71. Adenylate kinase (ADK1), EC 2.7.4.3
   AMP + ATP <-> 2 ADP  (cytosol)
   Genes: adk [b0474]

72. Gp4G hydrolase (GP4GH)
   P1,P4-Bis(5'-guanosyl) tetraphosphate + H2O -> 2 GDP + 2 H+  (cytosol)
   Genes: apaH [b0049]

73. Cytidylate kinase (CMP) (CYTK1), EC 2.7.4.14, 2.7.4.25
   ATP + CMP <-> ADP + CDP  (cytosol)
   Genes: cmk [b0910]

74. CDP phosphohydrolase (CDPPH), EC 3.6.1.5, 3.6.1.6
   CDP + H2O -> CMP + H+ + Phosphate  (cytosol)
   Genes: yibQ [b3614]

75. Ribonucleoside-diphosphate reductase (CDP) (RNDR3), EC 1.17.4.1
   CDP + Reduced thioredoxin -> DCDP + H2O + Oxidized thioredoxin  (cytosol)
   Genes: (trxA [b3781] and nrdB [b2235] and nrdA [b2234]) or (trxC [b2582] and nrdB [b2235] and nrdA [b2234])

76. Cytidylate kinase (dCMP) (CYTK2), EC 2.7.4.13, 2.7.4.14, 2.7.4.25
   ATP + DCMP <-> ADP + DCDP  (cytosol)
   Genes: cmk [b0910]

77. Nucleoside-diphosphate kinase (ATP:dCDP) (NDPK7), EC 2.7.4.6
   ATP + DCDP <-> ADP + DCTP  (cytosol)
   Genes: adk [b0474] or ndk [b2518]

78. Nucleoside triphosphate pyrophosphorylase (dctp) (NTPP3), EC 3.6.1.12, 3.6.1.65, 3.6.1.9
   DCTP + H2O -> DCMP + H+ + Diphosphate  (cytosol)
   Genes: mazG [b2781] or nudI [b2251] or nudG [b1759]

79. 5'-nucleotidase (dCMP) (NTD3), EC 3.1.3.5, 3.1.3.89
   DCMP + H2O -> Deoxycytidine + Phosphate  (cytosol)
   Genes: yfbR [b2291] or umpG [b2744] or yfdR [b2361]

80. Deoxycytidine deaminase (DCYTD), EC 3.5.4.5
   Deoxycytidine + H2O + H+ -> Deoxyuridine + Ammonium  (cytosol)
   Genes: cdd [b2143]

81. DCTP deaminase (DCTPD), EC 3.5.4.13
   DCTP + H2O + H+ -> DUTP + Ammonium  (cytosol)
   Genes: dcd [b2065]

82. Nucleoside-diphosphate kinase (ATP:CDP) (NDPK3), EC 2.7.4.6
   ATP + CDP <-> ADP + CTP  (cytosol)
   Genes: ndk [b2518] or adk [b0474]

83. Nucleoside triphosphate pyrophosphorylase (ctp) (NTPP4), EC 3.6.1.65, 3.6.1.8, 3.6.1.9
   CTP + H2O -> CMP + H+ + Diphosphate  (cytosol)
   Genes: nudG [b1759] or mazG [b2781]

84. Nucleoside-triphosphatase (CTP) (NTP5), EC 3.6.1.15, 3.6.1.5
   CTP + H2O -> CDP + H+ + Phosphate  (cytosol)
   Genes: rsgA [b4161]

85. Ribonucleoside-diphosphate reductase (CDP) (glutaredoxin) (RNDR3b)
   CDP + Glutaredoxin (reduced) -> DCDP + Glutaredoxin (oxidized) + H2O  (cytosol)
   Genes: (nrdF [b2676] and nrdE [b2675] and grxB [b1064]) or (grxA [b0849] and nrdF [b2676] and nrdE [b2675]) or (nrdF [b2676] and nrdE [b2675] and grxC [b3610]) or (nrdF [b2676] and nrdE [b2675] and grxD [b1654])

86. Pyruvate kinase(4) (PYK4), EC 2.7.1.40
   CDP + H+ + Phosphoenolpyruvate -> CTP + Pyruvate  (cytosol)
   Genes: pykA [b1854]

87. Ribonucleoside-triphosphate reductase (CTP) (flavodoxin) (RNTR3c2)
   CTP + 2 Flavodoxin reduced + 2 H+ -> DCTP + 2 Flavodoxin semi oxidized + H2O  (cytosol)
   Genes: (fldB [b2895] and nrdD [b4238]) or (nrdD [b4238] and fpr [b3924] and fldA [b0684] and nrdG [b4237]) or (nrdD [b4238] and fpr [b3924] and fldB [b2895] and nrdG [b4237]) or (fldA [b0684] and nrdD [b4238])

88. Nucleoside-diphosphate kinase (ATP:UDP) (NDPK2), EC 2.7.4.6
   ATP + UDP <-> ADP + UTP  (cytosol)
   Genes: adk [b0474] or ndk [b2518]

89. Nucleoside triphosphate pyrophosphorylase (utp) (NTPP8), EC 3.6.1.8, 3.6.1.9
   H2O + UTP -> H+ + Diphosphate + UMP  (cytosol)
   Genes: mazG [b2781] or yhdE [b3248]

90. Ribonucleoside-triphosphate reductase (UTP) (flavodoxin) (RNTR4c2)
   2 Flavodoxin reduced + 2 H+ + UTP -> DUTP + 2 Flavodoxin semi oxidized + H2O  (cytosol)
   Genes: (fldA [b0684] and nrdD [b4238]) or (nrdD [b4238] and fpr [b3924] and fldA [b0684] and nrdG [b4237]) or (nrdD [b4238] and fpr [b3924] and fldB [b2895] and nrdG [b4237]) or (fldB [b2895] and nrdD [b4238])

91. Nucleoside-diphosphate kinase (ATP:GDP) (NDPK1), EC 2.7.4.6
   ATP + GDP <-> ADP + GTP  (cytosol)
   Genes: adk [b0474] or ndk [b2518]

92. AMP nucleosidase (AMPN), EC 3.2.2.4
   AMP + H2O -> Adenine + Alpha-D-Ribose 5-phosphate  (cytosol)
   Genes: amn [b1982]

93. 5'-nucleotidase (AMP) (NTD7), EC 3.1.3.5
   AMP + H2O -> Adenosine + Phosphate  (cytosol)
   Genes: yrfG [b3399] or umpG [b2744] or yfdR [b2361] or umpH [b0675]

94. Adenosine deaminase (ADA), EC 3.5.4.4
   Adenosine + H2O + H+ -> Inosine + Ammonium  (cytosol)
   Genes: add [b1623]

95. Adenosine kinase (ADNK1), EC 2.7.1.20, 2.7.1.74
   Adenosine + ATP -> ADP + AMP + H+  (cytosol)
   Genes: adk [b0474]

96. ADPribose diphosphatase (ADPRDP), EC 3.6.1.13
   ADPribose + H2O -> AMP + 2 H+ + Alpha-D-Ribose 5-phosphate  (cytosol)
   Genes: nudE [b3397] or nudF [b3034]

97. Nicotinate-nucleotide adenylyltransferase (NNATr), EC 2.7.7.1, 2.7.7.18
   ATP + H+ + Nicotinate D-ribonucleotide <-> Deamino-NAD+ + Diphosphate  (cytosol)
   Genes: nadD [b0639]

98. Nucleoside triphosphate pyrophosphorylase (atp) (NTPP6), EC 3.6.1.8, 3.6.1.9
   ATP + H2O -> AMP + H+ + Diphosphate  (cytosol)
   Genes: mazG [b2781] or ycaO [b0905]

99. Ap5A hydrolase (AP5AH), EC 3.6.1.61
   P1,P5-Bis(5'-adenosyl) pentaphosphate + H2O -> ADP + ATP + 2 H+  (cytosol)
   Genes: apaH [b0049]

100. Adenylate cyclase (ADNCYC), EC 4.6.1.1
   ATP -> CAMP + Diphosphate  (cytosol)
   Genes: cyaA [b3806]

101. 3',5'-cyclic-nucleotide phosphodiesterase (PDE1), EC 3.1.4.17, 3.1.4.53
   CAMP + H2O -> AMP + H+  (cytosol)
   Genes: dosP [b1489] or cpdA [b3032]

102. Nucleoside-triphosphatase (GTP) (NTP3), EC 3.6.1.15, 3.6.1.5, 3.6.5.1, 3.6.5.2, 3.6.5.3, 3.6.5.4, 3.6.5.5, 3.6.5.6
   GTP + H2O -> GDP + H+ + Phosphate  (cytosol)
   Genes: selB [b3590] or argK [b2918] or yjiA [b4352] or rsgA [b4161] or hypB [b2727] or yeiR [b2173] or hflX [b4173]

103. Adentylate kinase (GTP) (ADK3), EC 2.7.4.10, 2.7.4.4
   AMP + GTP <-> ADP + GDP  (cytosol)
   Genes: adk [b0474]

104. Nucleoside-triphosphatase (GTP) (periplasm) (NTP3pp), EC 3.6.1.15, 3.6.1.5, 3.6.5.1, 3.6.5.2, 3.6.5.3, 3.6.5.4, 3.6.5.5, 3.6.5.6
   GTP + H2O -> GDP + H+ + Phosphate  (periplasm)
   Genes: appA [b0980]

105. 5'-nucleotidase (dGMP) (NTD8pp), EC 3.1.3.5, 3.1.3.89
   DGMP + H2O -> Deoxyguanosine + Phosphate  (periplasm)
   Genes: aphA [b4055] or ushA [b0480]

106. Ribonucleoside-diphosphate reductase (UDP) (glutaredoxin) (RNDR4b)
   Glutaredoxin (reduced) + UDP -> DUDP + Glutaredoxin (oxidized) + H2O  (cytosol)
   Genes: (nrdF [b2676] and nrdE [b2675] and grxD [b1654]) or (grxA [b0849] and nrdF [b2676] and nrdE [b2675]) or (nrdF [b2676] and nrdE [b2675] and grxC [b3610]) or (nrdF [b2676] and nrdE [b2675] and grxB [b1064])

107. Ribonucleoside-diphosphate reductase (ADP) (glutaredoxin) (RNDR1b)
   ADP + Glutaredoxin (reduced) -> DADP + Glutaredoxin (oxidized) + H2O  (cytosol)
   Genes: (grxA [b0849] and nrdF [b2676] and nrdE [b2675]) or (nrdF [b2676] and nrdE [b2675] and grxB [b1064]) or (nrdF [b2676] and nrdE [b2675] and grxC [b3610]) or (nrdF [b2676] and nrdE [b2675] and grxD [b1654])

108. Ribonucleoside-diphosphate reductase (GDP) (glutaredoxin) (RNDR2b)
   GDP + Glutaredoxin (reduced) -> DGDP + Glutaredoxin (oxidized) + H2O  (cytosol)
   Genes: (nrdF [b2676] and nrdE [b2675] and grxD [b1654]) or (grxA [b0849] and nrdF [b2676] and nrdE [b2675]) or (nrdF [b2676] and nrdE [b2675] and grxB [b1064]) or (nrdF [b2676] and nrdE [b2675] and grxC [b3610])

109. Nucleoside-diphosphate kinase (ATP:dGDP) (NDPK5), EC 2.7.4.6
   ATP + DGDP <-> ADP + DGTP  (cytosol)
   Genes: adk [b0474] or ndk [b2518]

110. Nucleoside triphosphate pyrophosphorylase (dgtp) (NTPP1), EC 3.6.1.-, 3.6.1.19, 3.6.1.9
   DGTP + H2O -> DGMP + H+ + Diphosphate  (cytosol)
   Genes: mutT [b0099] or mazG [b2781]

111. Deoxyguanylate kinase (dGMP:ATP) (DGK1), EC 2.7.4.12, 2.7.4.13, 2.7.4.8
   ATP + DGMP <-> ADP + DGDP  (cytosol)
   Genes: gmk [b3648]

112. 5'-nucleotidase (dGMP) (NTD8), EC 3.1.3.5, 3.1.3.89
   DGMP + H2O -> Deoxyguanosine + Phosphate  (cytosol)
   Genes: yrfG [b3399] or umpG [b2744] or yfbR [b2291] or yfdR [b2361]

113. Nucleoside triphosphate tripolyhydrolase (NTPTP1), EC 3.1.5.1
   DGTP + H2O -> Deoxyguanosine + Inorganic triphosphate  (cytosol)
   Genes: dgt [b0160]

114. Guanylate cyclase (GUACYC), EC 4.6.1.1, 4.6.1.2
   GTP -> 3',5'-Cyclic GMP + Diphosphate  (cytosol)

115. 3',5'-cyclic-nucleotide phosphodiesterase (PDE4), EC 3.1.4.17, 3.1.4.35
   3',5'-Cyclic GMP + H2O -> GMP + H+  (cytosol)
   Genes: dosP [b1489]

116. 2',3'-cyclic-nucleotide phosphodiesterase (UMP) (periplasm) (23PDE2pp), EC 3.1.4.16
   2',3'-Cyclic UMP + H2O -> 3 UMP + H+  (periplasm)
   Genes: cpdB [b4213]

117. 3'-nucleotidase (UMP) (periplasm) (3NTD2pp), EC 3.1.3.6
   3 UMP + H2O -> Phosphate + Uridine  (periplasm)
   Genes: cpdB [b4213] or phoA [b0383]

118. 2',3'-cyclic-nucleotide phosphodiesterase (CMP) (periplasm) (23PDE4pp), EC 3.1.4.16
   2',3'-Cyclic CMP + H2O -> 3 CMP + H+  (periplasm)
   Genes: cpdB [b4213]

119. 3'-nucleotidase (CMP) (periplasm) (3NTD4pp), EC 3.1.3.6
   3 CMP + H2O -> Cytidine + Phosphate  (periplasm)
   Genes: phoA [b0383] or cpdB [b4213] or phoA [b0383]

120. 2',3'-cyclic-nucleotide phosphodiesterase (GMP) (periplasm) (23PDE9pp), EC 3.1.4.16
   2',3'-Cyclic GMP + H2O -> Guanosine 3 phosphate + H+  (periplasm)
   Genes: cpdB [b4213]

121. 3'-nucleotidase (GMP) (periplasm) (3NTD9pp), EC 3.1.3.6
   Guanosine 3 phosphate + H2O -> Guanosine + Phosphate  (periplasm)
   Genes: cpdB [b4213] or phoA [b0383]

122. ATP amine hydrolysis (spontaneous) (ATPHs), EC 3.5.4.17, 3.5.4.18
   ATP + H2O + H+ -> ITP + Ammonium  (cytosol)
   Genes: none (spontaneous)

123. Adentylate kinase (ITP) (ADK4)
   AMP + ITP <-> ADP + IDP  (cytosol)
   Genes: adk [b0474]

124. Nucleoside triphosphate pyrophosphorylase (itp) (NTPP9), EC 3.6.1.-, 3.6.1.8, 3.6.1.9
   H2O + ITP -> H+ + IMP + Diphosphate  (cytosol)
   Genes: rdgB [b2954]

125. Nucleoside-triphosphatase (ITP) (NTP10), EC 3.6.1.-, 3.6.1.5
   H2O + ITP -> H+ + IDP + Phosphate  (cytosol)
   Genes: rsgA [b4161] or yjjX [b4394]

126. GTP amine hydrolysis (spontaneous) (GTPHs)
   GTP + H2O + H+ -> Ammonium + XTP  (cytosol)
   Genes: none (spontaneous)

127. Nucleoside triphosphate pyrophosphorylase (xtp) (NTPP11), EC 3.6.1.-, 3.6.1.66
   H2O + XTP -> H+ + Diphosphate + Xanthosine 5'-phosphate  (cytosol)
   Genes: rdgB [b2954]

128. Nucleoside-triphosphatase (XTP) (NTP12), EC 3.6.1.-
   H2O + XTP -> H+ + Phosphate + XDP  (cytosol)
   Genes: yjjX [b4394]

129. 5'-nucleotidase (XMP) (NTD10pp), EC 3.1.3.5
   H2O + Xanthosine 5'-phosphate -> Phosphate + Xanthosine  (periplasm)
   Genes: aphA [b4055] or ushA [b0480]

130. 5'-nucleotidase (dUMP) (NTD1pp), EC 3.1.3.5, 3.1.3.89
   DUMP + H2O -> Deoxyuridine + Phosphate  (periplasm)
   Genes: ushA [b0480] or aphA [b4055]

131. 5'-nucleotidase (UMP) (NTD2pp), EC 3.1.3.5
   H2O + UMP -> Phosphate + Uridine  (periplasm)
   Genes: ushA [b0480] or aphA [b4055] or phoA [b0383]

132. 5'-nucleotidase (dCMP) (NTD3pp), EC 3.1.3.5, 3.1.3.89
   DCMP + H2O -> Deoxycytidine + Phosphate  (periplasm)
   Genes: ushA [b0480] or aphA [b4055]

133. 5'-nucleotidase (CMP) (NTD4pp), EC 3.1.3.5, 3.1.3.91
   CMP + H2O -> Cytidine + Phosphate  (periplasm)
   Genes: aphA [b4055] or ushA [b0480] or phoA [b0383]

134. 5'-nucleotidase (dTMP) (NTD5pp), EC 3.1.3.35, 3.1.3.5, 3.1.3.89
   DTMP + H2O -> Phosphate + Thymidine  (periplasm)
   Genes: aphA [b4055] or ushA [b0480]

135. 5'-nucleotidase (dAMP) (NTD6pp), EC 3.1.3.5, 3.1.3.89
   DAMP + H2O -> Deoxyadenosine + Phosphate  (periplasm)
   Genes: ushA [b0480] or aphA [b4055]

136. 5'-nucleotidase (AMP) (NTD7pp), EC 3.1.3.5
   AMP + H2O -> Adenosine + Phosphate  (periplasm)
   Genes: aphA [b4055] or ushA [b0480] or phoA [b0383]

137. 5'-nucleotidase (GMP) (NTD9pp), EC 3.1.3.5
   GMP + H2O -> Guanosine + Phosphate  (periplasm)
   Genes: aphA [b4055] or ushA [b0480] or phoA [b0383]

138. 5'-nucleotidase (dIMP) (periplasm) (NTD12pp)
   DIMP C10H12N4O7P + H2O -> Deoxyinosine + Phosphate  (periplasm)
   Genes: ushA [b0480] or aphA [b4055]

139. 2',3'-cyclic-nucleotide phosphodiesterase (AMP) (periplasm) (23PDE7pp), EC 3.1.4.16
   2',3'-Cyclic AMP + H2O -> 3 AMP + H+  (periplasm)
   Genes: cpdB [b4213]

140. 3'-nucleotidase (AMP) (periplasm) (3NTD7pp), EC 3.1.3.6
   3 AMP + H2O -> Adenosine + Phosphate  (periplasm)
   Genes: cpdB [b4213] or phoA [b0383]

141. Ribonucleoside-diphosphate reductase (GDP) (RNDR2), EC 1.17.4.1
   GDP + Reduced thioredoxin -> DGDP + H2O + Oxidized thioredoxin  (cytosol)
   Genes: (trxA [b3781] and nrdB [b2235] and nrdA [b2234]) or (trxC [b2582] and nrdB [b2235] and nrdA [b2234])

142. 5'-nucleotidase (IMP) (NTD11pp), EC 3.1.3.5, 3.1.3.99
   H2O + IMP -> Inosine + Phosphate  (periplasm)
   Genes: ushA [b0480] or aphA [b4055]

143. Diguanylate cyclase (DGUNC)
   2 GTP -> Cyclic diguanosine monophosphate + 2 Diphosphate  (cytosol)
   Genes: dgcT [b1025] or dgcP [b1794] or dgcM [b1341] or dgcZ [b1535] or dosC [b1490]

144. Linear diguanylate phosphodiesterase (LDGUNPD)
   5-Phosphoguanylyl(3->5)guanosine + H2O -> 2 GMP + H+  (cytosol)
   Genes: pdeR [b1285]

145. Ribonucleoside-triphosphate reductase (ATP) (flavodoxin) (RNTR1c2)
   ATP + 2 Flavodoxin reduced + 2 H+ -> DATP + 2 Flavodoxin semi oxidized + H2O  (cytosol)
   Genes: (fldA [b0684] and nrdD [b4238]) or (nrdD [b4238] and fpr [b3924] and fldA [b0684] and nrdG [b4237]) or (nrdD [b4238] and fpr [b3924] and fldB [b2895] and nrdG [b4237]) or (fldB [b2895] and nrdD [b4238])

146. Ribonucleoside-triphosphate reductase (GTP) (flavodoxin) (RNTR2c2)
   2 Flavodoxin reduced + GTP + 2 H+ -> DGTP + 2 Flavodoxin semi oxidized + H2O  (cytosol)
   Genes: (nrdD [b4238] and fpr [b3924] and fldA [b0684] and nrdG [b4237]) or (nrdD [b4238] and fpr [b3924] and fldB [b2895] and nrdG [b4237]) or (fldB [b2895] and nrdD [b4238]) or (fldA [b0684] and nrdD [b4238])

147. Ap4A synthetase (AP4AS), EC 2.7.7.-
   2 ATP + H+ -> P1,P4-Bis(5'-adenosyl) tetraphosphate + Diphosphate  (cytosol)
   Genes: lysU [b4129]

148. Ap4A hydrolase (AP4AH), EC 3.6.1.41
   P1,P4-Bis(5'-adenosyl) tetraphosphate + H2O -> 2 ADP + 2 H+  (cytosol)
   Genes: apaH [b0049]

149. Pyruvate kinase(2) (PYK2), EC 2.7.1.40
   H+ + Phosphoenolpyruvate + UDP -> Pyruvate + UTP  (cytosol)
   Genes: pykA [b1854]

150. Pyruvate kinase(3) (PYK3), EC 2.7.1.40
   GDP + H+ + Phosphoenolpyruvate -> GTP + Pyruvate  (cytosol)
   Genes: pykA [b1854]

Genes: deoA, udk, gpt, hpt, adk, ndk, udp, deoD, nudJ, yibQ, mutT, mazG, dgt, xapA, trxC, nrdB, nrdA, trxA, thyA, tdk, gsk, yjjG, umpG, umpH, yfbR, yfdR, yrfG, apt, apaH, cmk, gmk, guaD, tmk, amn, pyrH, upp, add, adeD, nudE, nudF, nadD, nudG, nudI, ycaO, yhdE, cdd, dcd, codA, cyaA, selB, argK, yjiA, rsgA, hypB, yeiR, hflX, appA, aphA, ushA, rihC, nrdF, nrdE, grxB, grxA, grxC, grxD, cpdB, rdgB, phoA, nudB, xdhB, xdhA, xdhC, dut, dosP, cpdA, yjjX, preA, preT, dgcT, dgcP, dgcM, dgcZ, dosC, pdeR, rutD, rutE, ydfG, rutB, rutC, rutF, rutA, fldA, nrdD, fpr, nrdG, fldB, lysU, pykA